One subsystem of 1263012.0 (lanl/friendlyNets), a genome-scale metabolic model of Firmicutes bacterium CAG:24: 6 reactions and 9 genes.
The model file names no subsystems; reactions are grouped by the subsystem or pathway that their identifiers have in BiGG, VMH, KEGG or MetaCyc, so a group may be only a fragment of its pathway.

1. myo-Inositol:NAD+ 2-oxidoreductase, EC 1.1.1.18
   L-Inositol + NAD <-> 2-Inosose + NADH + H+  (cytosol)
   Genes: CCY23167.1 or CCY21912.1 or CCY21641.1

2. dTTP:alpha-D-glucose-1-phosphate thymidylyltransferase, EC 2.7.7.24
   Glucose-1-phosphate + TTP -> PPi + dTDPglucose  (cytosol)
   Genes: CCY22549.1

3. dTDPglucose 4,6-hydro-lyase, EC 4.2.1.46
   dTDPglucose -> H2O + dTDP-4-oxo-6-deoxy-D-glucose  (cytosol)
   Genes: CCY22550.1

4. dTDP-4-dehydro-6-deoxy-D-glucose 3,5-epimerase, EC 5.1.3.13
   dTDP-4-oxo-6-deoxy-D-glucose <-> dTDP-4-oxo-L-rhamnose  (cytosol)
   Genes: CCY22548.1

5. dTDP-6-deoxy-L-mannose:NADP+ 4-oxidoreductase, EC 1.1.1.133
   dTDP-rhamnose + NADP <-> NADPH + H+ + dTDP-4-oxo-L-rhamnose  (cytosol)
   Genes: CCY22590.1

6. ATP:D-glucose 6-phosphotransferase, EC 2.7.1.1, 2.7.1.2
   ATP + D-Glucose -> ADP + H+ + D-glucose-6-phosphate  (cytosol)
   Genes: CCY20996.1 or CCY21109.1

Subsystem: Streptomycin biosynthesis